173.210 (emmamglass/PATHGENN): Phenylalanine metabolism
Organism: Leptospira interrogans
17 reactions and 27 genes.
The model file names no subsystems; reactions are grouped by the subsystem or pathway that their identifiers have in BiGG, VMH, KEGG or MetaCyc, so a group may be only a fragment of its pathway.
The model names genes by KEGG entries, such as cthe:Chro_2389. These are probably homologs, not this organism's own genes.

- Phenethylamine + H2O + O2 → alpha-Tolualdehyde + NH3 + H2O2 in the cytosol. Aminephen-Rxn.P (EC 1.4.3.21, 1.4.3.4, 1.4.3.6), encoded by cthe:Chro_2389 or grs:C7S20_17155.
- 2-Phenylacetamide + H2O + H+ ⇌ PACT + NH3 in the cytosol. 2-phenylacetamide amidohydrolase (EC 3.5.1.4), encoded by fbt:D770_25305 or lil:LA_1333 or lagg:B0E33_10030.
- ATP + CoA + PACT → Phenylacetyl-CoA + PPi + AMP + 2 H+ in the cytosol. Phenylacetate-Coa Ligase (EC 6.2.1.30), encoded by dwd:DSCW_47150.
- NADPH + O2 + H+ + Phenylacetyl-CoA → 2-(1,2-Epoxy-1,2-dihydrophenyl)acetyl-CoA + H2O + NADP in the cytosol. Phenylacetyl-Coa:Oxygen Oxidoreductase (1,2-Epoxidizing) (EC 1.14.13.149), encoded by bagr:BA6348_06555 or fse:DI487_07280.
- H2O + Phenylacetyl-CoA → 2-phenylacetate + CoA + H+ in the cytosol. R09840 (EC 3.1.2.-), encoded by cct:CC1_05430.
- 2 Chinone + H2O + Phenylacetyl-CoA ⇌ Phenylglyoxylyl-CoA + 2 Quinol in the cytosol. phenylacetyl-CoA:quinone oxidoreductase (EC 1.17.5.1), encoded by tak:Tharo_1296.
- H2O + Phenylglyoxylyl-CoA → Benzoylformate + CoA + H+ in the cytosol. phenylglyoxylyl-CoA hydrolase (EC 3.1.2.25), encoded by tak:Tharo_1296.
- Phenylpyruvate + L-Glutamate ⇌ L-Phenylalanine + 2-Oxoglutarate in the cytosol. Phenylalanine Transaminase (EC 2.6.1.1, 2.6.1.5, 2.6.1.57), encoded by pmut:DPM13_18890 or lis:LIL_11915 or lis:LIL_11112 or kst:KSMBR1_2855 or kqi:F1D05_15540.
- (3S)-3-Hydroxyadipyl-CoA ⇌ 5-Carboxy-2-pentenoyl-CoA + H2O in the cytosol. 2,3-Dehydroadipyl-Coa Hydratase (EC 4.2.1.17), encoded by lie:LIF_A2699 or lil:LA_1032 or lis:LIL_10573.
- (5Z)-7-carboxy-3-oxohept-5-enoyl-CoA + CoA ⇌ Acetyl-CoA + 5-Carboxy-2-pentenoyl-CoA in the cytosol. 3-oxo-5,6-dehydrosuberyl-CoA thiolase (EC 2.3.1.16), encoded by lie:LIF_A0748 or aalg:AREALGSMS7_02917.
- Acetyl-CoA + Succinyl-CoA ⇌ 3-Oxoadipyl-CoA + CoA in the cytosol. Succinyl-CoA:acetyl-CoA C-acyltransferase (EC 2.3.1.-, 2.3.1.16, 2.3.1.174), encoded by lil:LA_4114 or lil:LA_2689.
- (E)-Cinnamate + NADH + H+ ⇌ Phenylpropanoate + NAD in the cytosol. Phenylpropanoate:NAD+ delta2-oxidoreductase (EC 1.3.1.31), encoded by cbei:LF65_02094.
- NADH + O2 + H+ + Phenylpropanoate → cis-3-(3-carboxyethyl)-3,5-cyclohexadiene-1,2-diol + NAD in the cytosol. 3-phenylpropanoate,NADH:oxygen oxidoreductase (2,3-hydroxylating) (EC 1.14.12.19), encoded by lil:LA_3561.
- Hippurate + H2O ⇌ Glycine + Benzoate in the cytosol. N-Benzoylglycine amidohydrolase (EC 3.5.1.32), encoded by ngg:RG540_CH38170.
- 2-Oxepin-2(3H)-ylideneacetyl-CoA → 2-(1,2-Epoxy-1,2-dihydrophenyl)acetyl-CoA in the cytosol. 2-(1,2-Epoxy-1,2-Dihydrophenyl)Acetyl-Coa Isomerase (EC 5.3.3.18), encoded by lie:LIF_A0748 or aalg:AREALGSMS7_02917.
- Caffeoyl-CoA + S-Adenosyl-L-methionine ⇌ Feruloyl-CoA + S-Adenosyl-homocysteine + H+ in the cytosol. Caffeoyl-CoA O-methyltransferase (EC 2.1.1.104), encoded by hyj:FHG12_12845 or npu:Npun_R3683.
- NADH + O2 + H+ + (E)-Cinnamate → cis-3-(3-Carboxyethenyl)-3,5-cyclohexadiene-1,2-diol + NAD in the cytosol. trans-Cinnamate,NADH:oxygen oxidoreductase (2,3-hydroxylating) (EC 1.14.12.19), encoded by lil:LA_3561.